One subsystem of SRR9220429.asm1 (Gibbons-Lab/2021_microbiome_course_data), a genome-scale metabolic model of an organism or community that the file does not name: 6 reactions and 8 genes.
The model file names no subsystems; reactions are grouped by the subsystem or pathway that their identifiers have in BiGG, VMH, KEGG or MetaCyc, so a group may be only a fragment of its pathway.

1. Deamino-NAD+ nucleotidohydrolase, EC 3.6.1.22, 3.6.1.9
   Deamino-NAD+ + H2O => AMP + 2 H+ + Nicotinate D-ribonucleotide  (cytosol)
   Genes: k141_2763_11

2. 5'-nucleotidase, EC 3.1.3.-, 3.1.3.5
   H2O + Nicotinate D-ribonucleotide => Nicotinate D-ribonucleoside + Phosphate  (cytosol)
   Genes: k141_122_27 or k141_2569_88 or k141_2635_92

3. Nicotinate-mononucleotide adenylyltransferase, EC 6.3.5.1
   ATP + Deamino-NAD+ + L-Glutamine + H2O => AMP + L-Glutamate + H+ + NAD+ + Diphosphate  (cytosol)
   Genes: k141_2428_159 or k141_3024_1

4. Nicotinamide ribonucleotide phosphohydrolase, EC 3.1.3.-, 3.1.3.5
   H2O + NMN => Phosphate + N Ribosylnicotinamide  (cytosol)
   Genes: k141_122_27 or k141_2569_88 or k141_2635_92

5. Purine nucleoside phosphorylase, EC 2.4.2.1
   Phosphate + N Ribosylnicotinamide <=> H+ + Nicotinamide + Alpha-D-Ribose 1-phosphate  (cytosol)
   Genes: k141_2163_2 or k141_501_158

6. Nucleotide phosphatase, EC 2.4.2.1
   H+ + Nicotinate + Alpha-D-Ribose 1-phosphate => Nicotinate D-ribonucleoside + Phosphate  (cytosol)
   Genes: k141_2163_2

Genes: k141_2763_11, k141_2428_159, k141_3024_1, k141_122_27, k141_2569_88, k141_2635_92, k141_2163_2, k141_501_158

Subsystem: NAD Metabolism